Path2Models BMID000000141940: Riboflavin metabolism
Organism: Clostridium botulinum A str. ATCC 3502
11 reactions and 13 genes.
The model assigns no subsystems; reactions are grouped by the KEGG pathway of their KEGG reaction, so a group may be only a fragment of its pathway. Arrows are two-way because the pipeline did not curate directions.

1. ATP:FMN adenylyltransferase, EC 2.7.7.2
   H(+) + ATP + flavin mononucleotide <=> diphosphate(3-) + FAD  (intracellular)
   Genes: CBO_RS11800 [CBO2415] or MetaCyc_GJ72_2484_MONOMER
   KEGG R00161

2. GTP 7,8-8,9-dihydrolase (diphosphate-forming), EC 3.5.4.25
   3 H2O + GTP <=> 2 H(+) + diphosphate(3-) + formate + 2,5-diamino-4-hydroxy-6-(5-phosphonatoribosylamino)pyrimidine(3-)  (intracellular)
   Genes: CBO_RS14055 [CBO2864] or MetaCyc_GJ72_2954_MONOMER
   KEGG R00425

3. 2,5-Diamino-6-hydroxy-4-(5-phosphoribosylamino)-pyrimidine 2-aminohydrolase, EC 3.5.4.26
   H(+) + H2O + 2,5-diamino-4-hydroxy-6-(5-phosphonatoribosylamino)pyrimidine(3-) <=> NH4(+) + 5-amino-6-(5-phospho-D-ribosylamino)uracil  (intracellular)
   Genes: ribD [CBO2866]
   KEGG R03459

4. 5-amino-6-(5-phosphoribitylamino)uracil:NADP+ 1'-oxidoreductase, EC 1.1.1.193
   H(+) + 5-amino-6-(5-phospho-D-ribosylamino)uracil + NADPH <=> 5-amino-6-(5-phospho-D-ribitylamino)uracil + NADP(+)  (intracellular)
   Genes: ribD [CBO2866]
   KEGG R03458

5. R07280, EC 3.1.3.-
   5-amino-6-(D-ribitylamino)uracil + phosphate <=> 5-amino-6-(5-phospho-D-ribitylamino)uracil + H2O  (intracellular)
   KEGG R07280

6. FMNH2:NADP+ oxidoreductase, EC 1.5.1.-, 1.5.1.29, 1.5.1.38, 1.5.1.39
   2 H(+) + flavin mononucleotide + NADPH <=> FMNH2 + NADP(+)  (intracellular)
   Genes: MetaCyc_GJ72_2020_MONOMER or MetaCyc_GJ72_3282_MONOMER or MetaCyc_GJ72_3722_MONOMER
   KEGG R05706

7. D-ribulose 5-phosphate formate-lyase (L-3,4-dihydroxybutan-2-one 4-phosphate-forming), EC 4.1.99.12
   H(+) + 1-deoxy-L-glycero-tetrulose 4-phosphate + formate <=> D-ribulose 5-phosphate(2-)  (intracellular)
   Genes: CBO_RS14055 [CBO2864] or ribB [CBO2921] or MetaCyc_GJ72_2954_MONOMER
   KEGG R07281

8. ATP:riboflavin 5'-phosphotransferase, EC 2.7.1.26
   H(+) + flavin mononucleotide + ADP <=> riboflavin + ATP  (intracellular)
   Genes: CBO_RS11800 [CBO2415] or MetaCyc_GJ72_2484_MONOMER
   KEGG R00549

9. 6,7-Dimethyl-8-(1-D-ribityl)lumazine:6,7-dimethyl-8-(1-D-ribityl)lumazine 2,3-butanediyltransferase, EC 2.5.1.9
   H(+) + riboflavin + 5-amino-6-(D-ribitylamino)uracil <=> H(+) + 2 6,7-dimethyl-8-(1-D-ribityl)lumazine  (intracellular)
   Genes: ribE [CBO2865] or MetaCyc_GJ72_2953_MONOMER or MetaCyc_GJ72_2955_MONOMER
   KEGG R00066

10. 5-amino-6-(D-ribitylamino)uracil butanedionetransferase, EC 2.5.1.78, 2.5.1.9
   H(+) + 6,7-dimethyl-8-(1-D-ribityl)lumazine + 2 H2O + phosphate <=> H(+) + 1-deoxy-L-glycero-tetrulose 4-phosphate + 5-amino-6-(D-ribitylamino)uracil  (intracellular)
   Genes: ribH [CBO2863] or MetaCyc_GJ72_2953_MONOMER
   KEGG R04457

11. CTP:riboflavin 5'-phosphotransferase, EC 2.7.1.161
   H(+) + CDP + flavin mononucleotide <=> riboflavin + CTP(3-)  (intracellular)
   Genes: CBO_RS11800 [CBO2415]
   KEGG R08574

Genes: CBO_RS14055, ribB, MetaCyc_GJ72_2954_MONOMER, CBO_RS11800, MetaCyc_GJ72_2484_MONOMER, ribD, ribH, MetaCyc_GJ72_2953_MONOMER, ribE, MetaCyc_GJ72_2955_MONOMER, MetaCyc_GJ72_2020_MONOMER, MetaCyc_GJ72_3282_MONOMER, MetaCyc_GJ72_3722_MONOMER